1014.5 (emmamglass/ProbioticsAndWomensHealth): Nitrotoluene degradation
Organism: Weeksella virosa
3 reactions and 1 gene.
The model file names no subsystems; reactions are grouped by the subsystem or pathway that their identifiers have in BiGG, VMH, KEGG or MetaCyc, so a group may be only a fragment of its pathway.
Gene identifiers with a prefix, such as wvi:Weevi_1998, appear to be sequence matches in KEGG and can belong to other species.

reaction | equation | compartment | EC | gene rule | PMID
rxn07804_c: rxn07804 | Trinitrotoluene + 2 NADPH + 2 H+ <-> 4-Hydroxylamino-2,6-dinitrotoluene + H2O + 2 NADP | cytosol | 1.-.-.- | wvi:Weevi_1998 | -
rxn07807_c: rxn07807 | 2 NADH + 2 H+ + Trinitrotoluene <-> H2O + 2 NAD + 4-Hydroxylamino-2,6-dinitrotoluene | cytosol | 1.-.-.- | wvi:Weevi_1998 | -
rxn07832_c: rxn07832 | 2 NADH + 2 H+ + Trinitrotoluene <-> 2-Hydroxylamino-4,6-dinitrotoluene + H2O + 2 NAD | cytosol | 1.-.-.- | wvi:Weevi_1998 | -